Drug metabolism - cytochrome P450 in Campylobacter jejuni subsp. jejuni M1
Subsystem of 645464.3 (emmamglass/PATHGENN), a genome-scale metabolic model of Campylobacter jejuni subsp. jejuni M1. It holds 3 reactions and 1 gene.
The model file names no subsystems; reactions are grouped by the subsystem or pathway that their identifiers have in BiGG, VMH, KEGG or MetaCyc, so a group may be only a fragment of its pathway.
Gene identifiers with a prefix, such as xyl:ET495_11770, appear to be sequence matches in KEGG and can belong to other species.

- 2-Phenyl-1,3-propanediol monocarbamate + NAD <-> 3-Carbamoyl-2-phenylpropionaldehyde + NADH + H+ in the cytosol. 2-phenyl-1,3-propanediol monocarbamate:NAD+ oxidoreductase (EC 1.1.1.1), encoded by xyl:ET495_11770.
- 4-Hydroxy-5-phenyltetrahydro-1,3-oxazin-2-one + NAD -> 5-Phenyl-1,3-oxazinane-2,4-dione + NADH + H+ in the cytosol. 4-hydroxy-5-phenyltetrahydro-1,3-oxazin-2-one:NAD+ oxidoreductase (EC 1.1.1.1), encoded by xyl:ET495_11770.
- Aldophosphamide + NADH + H+ <-> Alcophosphamide + NAD in the cytosol. alcophosphamide:NAD+ oxidoreductase (EC 1.1.1.1), encoded by xyl:ET495_11770.